A KEGG organism pathway
Organism: Escherichia coli O55:H7 RM12579 (EPEC) (Prokaryotes > Bacteria > Enterobacteria > Escherichia)
Projected from a reference pathway through KEGG orthologs, so not all of it need apply to this organism.
Only part of this genome's gene assignments is listed here.

Reactions:
L-Leucine <=> 4-Methyl-2-oxopentanoate. L-Leucine + 2-Oxoglutarate <=> 4-Methyl-2-oxopentanoate + L-Glutamate (R01090, EC 2.6.1.42). Catalysed by branched-chain amino acid aminotransferase: ECO55CA74_21895.
Enzyme N6-(dihydrolipoyl)lysine => Enzyme N6-(lipoyl)lysine. Enzyme N6-(dihydrolipoyl)lysine + NAD+ <=> Enzyme N6-(lipoyl)lysine + NADH + H+ (R07618, EC 1.8.1.4). Catalysed by dihydrolipoyl dehydrogenase: ECO55CA74_00570.
(R)-Methylmalonyl-CoA <=> Succinyl-CoA (R00833, EC 5.4.99.2). Catalysed by methylmalonyl-CoA mutase: ECO55CA74_17015.
2-Methylbut-2-enoyl-CoA => (2S,3S)-3-Hydroxy-2-methylbutanoyl-CoA. (2S,3S)-3-Hydroxy-2-methylbutanoyl-CoA <=> 2-Methylbut-2-enoyl-CoA + H2O (R04204, EC 4.2.1.17). Catalysed by 3-hydroxyacyl-CoA dehydrogenase / enoyl-CoA hydratase / 3-hydroxybutyryl-CoA epimerase: fadJ (ECO55CA74_14265); 3-hydroxyacyl-CoA dehydrogenase / enoyl-CoA hydratase / 3-hydroxybutyryl-CoA epimerase / enoyl-CoA isomerase: fadB (ECO55CA74_22265).
(2S,3S)-3-Hydroxy-2-methylbutanoyl-CoA <=> 2-Methylacetoacetyl-CoA. (2S,3S)-3-Hydroxy-2-methylbutanoyl-CoA + NAD+ <=> 2-Methylacetoacetyl-CoA + NADH + H+ (R04203, EC 1.1.1.35). Catalysed by 3-hydroxyacyl-CoA dehydrogenase / enoyl-CoA hydratase / 3-hydroxybutyryl-CoA epimerase: fadJ; 3-hydroxyacyl-CoA dehydrogenase / enoyl-CoA hydratase / 3-hydroxybutyryl-CoA epimerase / enoyl-CoA isomerase: fadB.
2-Methylacetoacetyl-CoA => Propanoyl-CoA + Acetyl-CoA. Propanoyl-CoA + Acetyl-CoA <=> CoA + 2-Methylacetoacetyl-CoA (R00927, EC 2.3.1.16). Catalysed by acetyl-CoA acyltransferase: fadI (ECO55CA74_14270), fadA (ECO55CA74_22260).
Acetyl-CoA <=> Acetoacetyl-CoA. 2 Acetyl-CoA <=> CoA + Acetoacetyl-CoA (R00238, EC 2.3.1.16, 2.3.1.9). Catalysed by acetyl-CoA C-acetyltransferase: ECO55CA74_16675; acetyl-CoA acyltransferase: fadI, fadA.
2-Methylprop-2-enoyl-CoA => (S)-3-Hydroxyisobutyryl-CoA. 2-Methylprop-2-enoyl-CoA + H2O <=> (S)-3-Hydroxyisobutyryl-CoA (R04224, EC 4.2.1.17). Catalysed by 3-hydroxyacyl-CoA dehydrogenase / enoyl-CoA hydratase / 3-hydroxybutyryl-CoA epimerase: fadJ; 3-hydroxyacyl-CoA dehydrogenase / enoyl-CoA hydratase / 3-hydroxybutyryl-CoA epimerase / enoyl-CoA isomerase: fadB.
3-Methylcrotonyl-CoA <=> 3-Hydroxyisovaleryl-CoA. 3-Hydroxyisovaleryl-CoA <=> 3-Methylcrotonyl-CoA + H2O (R04137, EC 4.2.1.17). Catalysed by 3-hydroxyacyl-CoA dehydrogenase / enoyl-CoA hydratase / 3-hydroxybutyryl-CoA epimerase: fadJ; 3-hydroxyacyl-CoA dehydrogenase / enoyl-CoA hydratase / 3-hydroxybutyryl-CoA epimerase / enoyl-CoA isomerase: fadB.
L-Valine <=> 3-Methyl-2-oxobutanoic acid. L-Valine + 2-Oxoglutarate <=> 3-Methyl-2-oxobutanoic acid + L-Glutamate (R01214, EC 2.6.1.42). Catalysed by branched-chain amino acid aminotransferase: ECO55CA74_21895.
L-Isoleucine <=> (S)-3-Methyl-2-oxopentanoic acid. L-Isoleucine + 2-Oxoglutarate <=> (S)-3-Methyl-2-oxopentanoic acid + L-Glutamate (R02199, EC 2.6.1.42). Catalysed by branched-chain amino acid aminotransferase: ECO55CA74_21895.
L-3-Aminoisobutanoate <=> (S)-Methylmalonate semialdehyde. L-3-Aminoisobutanoate + 2-Oxoglutarate <=> (S)-Methylmalonate semialdehyde + L-Glutamate (R04188, EC 2.6.1.22). Catalysed by 4-aminobutyrate aminotransferase / (S)-3-amino-2-methylpropionate transaminase / 5-aminovalerate transaminase: ECO55CA74_15755.

Name of this pathway: Valine, leucine and isoleucine degradation - Escherichia coli O55:H7 RM12579 (EPEC)
KEGG pathway elr00280
Class: Metabolism > Amino acid metabolism
